Cardiolipin Biosynthesis CL(20:5(5Z,8Z,11Z,14Z,17Z)/18:0/18:2(9Z,12Z)/20:5(5Z,8Z,11Z,14Z,17Z)) (SMP0695069)

Organism: Rattus norvegicus
Category: Metabolite Pathway / Metabolic

Summary
Cardiolipin (CL) is an important component of the inner mitochondrial membrane where it constitutes about 20% of the total lipid composition. It is essential for the optimal function of numerous enzymes that are involved in mitochondrial energy metabolism (Wikipedia). Cardiolipin biosynthesis occurs mainly in the mitochondria, but there also exists an alternative synthesis route for CDP-diacylglycerol that takes place in the endoplasmic reticulum. This second route may supplement this pathway. All membrane-localized enzymes are coloured dark green in the image. First, dihydroxyacetone phosphate (or glycerone phosphate) from glycolysis is used by the cytosolic enzyme glycerol-3-phosphate dehydrogenase [NAD(+)] to synthesize sn-glycerol 3-phosphate. Second, the mitochondrial outer membrane enzyme glycerol-3-phosphate acyltransferase esterifies an acyl-group to the sn-1 position of sn-glycerol 3-phosphate to form 1-acyl-sn-glycerol 3-phosphate (lysophosphatidic acid or LPA). Third, the enzyme 1-acyl-sn-glycerol-3-phosphate acyltransferase converts LPA into phosphatidic acid (PA or 1,2-diacyl-sn-glycerol 3-phosphate) by esterifying an acyl-group to the sn-2 position of the glycerol backbone. PA is then transferred to the inner mitochondrial membrane to continue cardiolipin synthesis. Fourth, magnesium-dependent phosphatidate cytidylyltransferase catalyzes the conversion of PA into CDP-diacylglycerol. Fifth, CDP-diacylglycerol--glycerol-3-phosphate 3-phosphatidyltransferase synthesizes phosphatidylglycerophosphate (PGP). Sixth, phosphatidylglycerophosphatase and protein-tyrosine phosphatase dephosphorylates PGP to form phosphatidylglycerol (PG). Last, cardiolipin synthase catalyzes the synthesis of cardiolipin by transferring a phosphatidyl group from a second CDP-diacylglycerol to PG. It requires a divalent metal cation cofactor.

References
PMID 15057822, PMID 22673903, PMID 15489334, PMID 15632090